Path2Models BMID000000140941: Fatty acid elongation
Organism: Clostridium tetani (strain Massachusetts / E88)
2 reactions and 4 genes.
The model assigns no subsystems; reactions are grouped by the KEGG pathway of their KEGG reaction, so a group may be only a fragment of its pathway. Arrows are two-way because the pipeline did not curate directions.

- CoA + 3-oxohexanoyl-CoA ⇌ acetyl-CoA(4-) + butanoyl-CoA in the intracellular. butanoyl-CoA:acetyl-CoA C-butanoyltransferase (EC 2.3.1.155, 2.3.1.16, 2.3.1.9), encoded by CTC_RS01550. KEGG R01177.
- H(+) + NADPH + trans-hex-2-enoyl-CoA ⇌ NADP(+) + hexanoyl-CoA in the intracellular. trans-Hex-2-enoyl-CoA reductase (EC 1.3.1.38, 1.3.1.8), encoded by CTC_RS03540 or CTC_RS14510 or CTC_RS12465. KEGG R06985.

Genes: CTC_RS01550, CTC_RS03540, CTC_RS14510, CTC_RS12465